Tyrosine metabolism in Leptospira interrogans serovar Copenhageni str. Fiocruz L1-130
Subsystem of 267671.5 (emmamglass/PATHGENN), a genome-scale metabolic model of Leptospira interrogans serovar Copenhageni str. Fiocruz L1-130. It holds 11 reactions and 12 genes.
The model file names no subsystems; reactions are grouped by the subsystem or pathway that their identifiers have in BiGG, VMH, KEGG or MetaCyc, so a group may be only a fragment of its pathway.
Identifiers like grs:C7S20_17155 are KEGG genes, often of other species, which seem to stand in for this genome's matching genes.

1. Adrenaline Oxidase, EC 1.4.3.4
   L-Adrenaline + H2O + O2 → H2O2 + Methanamine + 3,4-Dihydroxymandelaldehyde  (cytosol)
   Genes: grs:C7S20_17155 or cthe:Chro_2389

2. 3,4-Dihydroxyphenylglycolaldehyde Reductase, EC 1.1.1.1
   3,4-Dihydroxymandelaldehyde + NADH + H+ ⇌ 3,4-Dihydroxyphenylethyleneglycol + NAD  (cytosol)
   Genes: bxe:Bxe_C1266 or ipo:Ilyop_0062 or lic:LIC_11586 or tpe:Tpen_1516 or lil:LA_3354 or lic:LIC_11357 or lil:LA_0325

3. Normetanephrine Oxidase, EC 1.4.3.4
   L-Normetanephrine + H2O + O2 → 3-Methoxy-4-hydroxyphenylglycolaldehyde + NH3 + H2O2  (cytosol)
   Genes: grs:C7S20_17155 or cthe:Chro_2389

4. 4-(2-Aminoethyl)-1,2-benzenediol:oxygen, EC 1.4.3.21, 1.4.3.4, 1.4.3.6
   Dopamine + H2O + O2 → Protocatechuatealdehyde + NH3 + H2O2  (cytosol)
   Genes: grs:C7S20_17155 or cthe:Chro_2389

5. Tyramine:oxygen oxidoreductase(deaminating)(flavin-containing), EC 1.4.3.21, 1.4.3.4, 1.4.3.6
   Tyramine + H2O + O2 → 4-Hydroxyphenylacetaldehyde + NH3 + H2O2  (cytosol)
   Genes: grs:C7S20_17155 or cthe:Chro_2389

6. Metanephrine Oxidase, EC 1.4.3.4
   L-Metanephrine + H2O + O2 → H2O2 + Methanamine + 3-Methoxy-4-hydroxyphenylglycolaldehyde  (cytosol)
   Genes: grs:C7S20_17155 or cthe:Chro_2389

7. 3-Methoxytyramine:Oxygen Oxidoreductase (Deaminating) (Copper-Containing), EC 1.4.3.4
   3-Methoxytyramine + H2O + O2 → 3-Methoxy-4-hydroxyphenylacetaldehyde + NH3 + H2O2  (cytosol)
   Genes: grs:C7S20_17155 or cthe:Chro_2389

8. Noradrenaline Oxidase, EC 1.4.3.4
   Arterenol + H2O + O2 → NH3 + H2O2 + 3,4-Dihydroxymandelaldehyde  (cytosol)
   Genes: grs:C7S20_17155 or cthe:Chro_2389

9. 3,4-Dihydroxy-L-Phenylalanine:Oxygen 4,5-Oxidoreductase (Recyclizing), EC 1.13.11.-, 1.13.11.29
   L-Dopa + O2 → 4-(L-Alanin-3-yl)-2-hydroxy-cis,cis-muconate 6-semialdehyde + H+  (cytosol)
   Genes: lic:LIC_10618

10. 3-Fumarylpyruvate Fumarylhydrolase, EC 3.7.1.-, 3.7.1.20, 3.7.1.5
   3-Fumarylpyruvate + H2O → Pyruvate + H+ + Fumarate  (cytosol)
   Genes: bha:BH2000

11. rxn01203, EC 4.1.2.-
   4-Oxobutanoate + Pyruvate ⇌ 2,4-Dihydroxyhept-2-enedioate  (cytosol)
   Genes: mvz:myaer102_12110

Genes: bxe:Bxe_C1266, ipo:Ilyop_0062, lic:LIC_11586, tpe:Tpen_1516, lil:LA_3354, lic:LIC_11357, lil:LA_0325, mvz:myaer102_12110, grs:C7S20_17155, cthe:Chro_2389, lic:LIC_10618, bha:BH2000